# Metabolic pathways - Paraburkholderia terrae (part 4 of 12)
KEGG pathway pter01100
Organism: Paraburkholderia terrae (Prokaryotes > Bacteria > Betaproteobacteria > Paraburkholderia)
The steps and any description are KEGG's general ones. This genome's genes are matched to them by orthology.

## Adenine ribonucleotide degradation, AMP => Urate (module M00958, complete in this genome)
Step 6: Hypoxanthine <=> Xanthine. Hypoxanthine + NAD+ + H2O <=> Xanthine + NADH + H+ (R01768, EC 1.17.1.4). Catalysed by xanthine dehydrogenase YagR molybdenum-binding subunit: C2L65_20470, C2L65_24865; xanthine dehydrogenase YagS FAD-binding subunit: C2L65_20465, C2L65_24860; xanthine dehydrogenase small subunit: xdhA; xanthine dehydrogenase large subunit: xdhB; xanthine dehydrogenase YagT iron-sulfur-binding subunit: C2L65_20460, C2L65_24855.
Step 7: Xanthine <=> Urate. Reaction R02103 (C2L65_20470, C2L65_24865, C2L65_20465, C2L65_24860, xdhA, xdhB, C2L65_20460, C2L65_24855), as in step 1 of module M00546.

## Guanine ribonucleotide biosynthesis, IMP => GDP,GTP (module M00050, complete in this genome)
Step 1: IMP <=> Xanthosine 5'-phosphate. IMP + NAD+ + H2O <=> Xanthosine 5'-phosphate + NADH + H+ (R01130, EC 1.1.1.205). Catalysed by IMP dehydrogenase: C2L65_06450.
Step 2: Xanthosine 5'-phosphate <=> GMP. ATP + Xanthosine 5'-phosphate + Ammonia <=> AMP + Diphosphate + GMP (R01230, EC 6.3.5.2). Catalysed by GMP synthase (glutamine-hydrolysing): guaA (C2L65_06465). Alternatively: ATP + Xanthosine 5'-phosphate + L-Glutamine + H2O <=> AMP + Diphosphate + GMP + L-Glutamate (R01231, EC 6.3.5.2). Catalysed by GMP synthase (glutamine-hydrolysing): guaA.
Step 3: GMP <=> GDP. ATP + GMP <=> ADP + GDP (R00332, EC 2.7.4.8). Catalysed by guanylate kinase: C2L65_03535.
Step 4: GDP <=> GTP. ATP + GDP <=> ADP + GTP (R00330, EC 2.7.4.6). Catalysed by nucleoside-diphosphate kinase: C2L65_05840.

## Pyrimidine ribonucleotide biosynthesis, UMP => UDP/UTP,CDP/CTP (module M00052, complete in this genome)
Step 1: UMP <=> UDP. ATP + UMP <=> ADP + UDP (R00158, EC 2.7.4.22). Catalysed by uridylate kinase: C2L65_06335.
Step 2: UDP <=> UTP. ATP + UDP <=> ADP + UTP (R00156, EC 2.7.4.6). Catalysed by nucleoside-diphosphate kinase: C2L65_05840.
Step 3: UTP <=> CTP. ATP + UTP + Ammonia <=> ADP + Orthophosphate + CTP (R00571, EC 6.3.4.2). Catalysed by CTP synthase: pyrG (C2L65_05750). Alternatively: ATP + UTP + L-Glutamine + H2O <=> ADP + Orthophosphate + CTP + L-Glutamate (R00573, EC 6.3.4.2). Catalysed by CTP synthase: pyrG.
Step 4: CTP <=> CDP. ATP + CDP <=> ADP + CTP (R00570, EC 2.7.4.6). Catalysed by nucleoside-diphosphate kinase: C2L65_05840.

## ADP-LDmanHep biosynthesis, sedoheptulose-7P => ADP-LDmanHep (module M00064, complete in this genome)
Step 1: Sedoheptulose 7-phosphate <=> D-glycero-beta-D-manno-Heptose 7-phosphate (R05645, EC 5.3.1.28). Catalysed by D-sedoheptulose 7-phosphate isomerase: C2L65_00650.
Step 2: D-glycero-beta-D-manno-Heptose 7-phosphate <=> D-glycero-beta-D-manno-Heptose 1,7-bisphosphate. ATP + D-glycero-beta-D-manno-Heptose 7-phosphate <=> ADP + D-glycero-beta-D-manno-Heptose 1,7-bisphosphate (R05646, EC 2.7.1.167). Catalysed by D-glycero-beta-D-manno-heptose-7-phosphate kinase: rfaE1 (C2L65_03980).
Step 3: D-glycero-beta-D-manno-Heptose 1,7-bisphosphate <=> D-glycero-beta-D-manno-Heptose 1-phosphate. D-glycero-beta-D-manno-Heptose 1,7-bisphosphate + H2O <=> D-glycero-beta-D-manno-Heptose 1-phosphate + Orthophosphate (R05647, EC 3.1.3.82). Catalysed by D-glycero-D-manno-heptose 1,7-bisphosphate phosphatase: C2L65_02030.
Step 4: D-glycero-beta-D-manno-Heptose 1-phosphate <=> ADP-D-glycero-beta-D-manno-heptose. ATP + D-glycero-beta-D-manno-Heptose 1-phosphate <=> Diphosphate + ADP-D-glycero-beta-D-manno-heptose (R05644, EC 2.7.7.70). Catalysed by D-glycero-beta-D-manno-heptose 1-phosphate adenylyltransferase: rfaE2 (C2L65_01100).
Step 5: ADP-D-glycero-beta-D-manno-heptose <=> ADP-L-glycero-beta-D-manno-heptose (R05176, EC 5.1.3.20). Catalysed by ADP-L-glycero-D-manno-heptose 6-epimerase: rfaD (C2L65_03985).

## Tyrosine degradation, tyrosine => homogentisate (module M00044, complete in this genome)
Step 1: L-Tyrosine <=> 3-(4-Hydroxyphenyl)pyruvate. L-Tyrosine + 2-Oxoglutarate <=> 3-(4-Hydroxyphenyl)pyruvate + L-Glutamate (R00734, EC 2.6.1.1, 2.6.1.57, 2.6.1.9). Catalysed by aspartate aminotransferase: C2L65_32925, C2L65_39620; histidinol-phosphate aminotransferase: C2L65_01545, C2L65_03935, C2L65_14265; aromatic-amino-acid transaminase: C2L65_10325, C2L65_22715.
Step 2: 3-(4-Hydroxyphenyl)pyruvate <=> Homogentisate. 3-(4-Hydroxyphenyl)pyruvate + Oxygen <=> Homogentisate + CO2 (R02521, EC 1.13.11.27). Catalysed by 4-hydroxyphenylpyruvate dioxygenase: hppD (C2L65_14865), C2L65_28000.
Step 3: Homogentisate <=> 4-Maleylacetoacetate. Homogentisate + Oxygen <=> 4-Maleylacetoacetate (R02519, EC 1.13.11.5). Catalysed by homogentisate 1,2-dioxygenase: C2L65_12580, C2L65_26795, C2L65_26880.
Step 4: 4-Maleylacetoacetate <=> 4-Fumarylacetoacetate (R03181, EC 5.2.1.2). Catalysed by maleylacetoacetate isomerase: maiA (C2L65_01520), maiA (C2L65_44960).
Step 5: 4-Fumarylacetoacetate <=> Acetoacetate + Fumarate. Acetoacetate + Fumarate <=> 4-Fumarylacetoacetate + H2O (R01364, EC 3.7.1.2). Catalysed by fumarylacetoacetase: fahA (C2L65_12575), fahA (C2L65_30840); fumarylacetoacetate (FAA) hydrolase: C2L65_01075.

## Histidine degradation, histidine => N-formiminoglutamate => glutamate (module M00045, complete in this genome)
Step 1: L-Histidine <=> Urocanate. L-Histidine <=> Urocanate + Ammonia (R01168, EC 4.3.1.3). Catalysed by histidine ammonia-lyase: C2L65_03700, hutH (C2L65_09940), C2L65_20965, C2L65_26700.
Step 2: Urocanate <=> 4-Imidazolone-5-propanoate. 4-Imidazolone-5-propanoate <=> Urocanate + H2O (R02914, EC 4.2.1.49). Catalysed by urocanate hydratase: C2L65_09930.
Step 3: 4-Imidazolone-5-propanoate <=> N-Formimino-L-glutamate. 4-Imidazolone-5-propanoate + H2O <=> N-Formimino-L-glutamate (R02288, EC 3.5.2.7). Catalysed by imidazolonepropionase: C2L65_09920.
Step 4: N-Formimino-L-glutamate <=> N-Formyl-L-glutamate. N-Formimino-L-glutamate + H2O <=> N-Formyl-L-glutamate + Ammonia (R02286, EC 3.5.3.13). Catalysed by formimidoylglutamate deiminase: C2L65_09915.
Step 5: N-Formyl-L-glutamate <=> L-Glutamate. N-Formyl-L-glutamate + H2O <=> Formate + L-Glutamate (R00525, EC 3.5.1.68). Catalysed by N-formylglutamate deformylase: hutG (C2L65_09910).

## Pantothenate biosynthesis, valine/L-aspartate => pantothenate (module M00119, complete in this genome)
Step 1: L-Valine <=> 3-Methyl-2-oxobutanoic acid. Reaction R01214 (C2L65_02295), as in step 5 of module M00019.
Step 2: 3-Methyl-2-oxobutanoic acid <=> 2-Dehydropantoate. 5,10-Methylenetetrahydrofolate + 3-Methyl-2-oxobutanoic acid + H2O <=> Tetrahydrofolate + 2-Dehydropantoate (R01226, EC 2.1.2.11). Catalysed by 3-methyl-2-oxobutanoate hydroxymethyltransferase: panB (C2L65_12890).
Step 3: 2-Dehydropantoate <=> (R)-Pantoate. (R)-Pantoate + NADP+ <=> 2-Dehydropantoate + NADPH + H+ (R02472, EC 1.1.1.169). Catalysed by 2-dehydropantoate 2-reductase: C2L65_17875, C2L65_19985, C2L65_22705, C2L65_26720, C2L65_28165, C2L65_33180, C2L65_34775, C2L65_38410.
Step 4: New starting compound: L-Aspartate <=> beta-Alanine. L-Aspartate <=> beta-Alanine + CO2 (R00489, EC 4.1.1.11). Catalysed by aspartate 1-decarboxylase: C2L65_11475.
Step 5: (R)-Pantoate + beta-Alanine <=> Pantothenate. ATP + (R)-Pantoate + beta-Alanine <=> AMP + Diphosphate + Pantothenate (R02473, EC 6.3.2.1). Catalysed by pantoate--beta-alanine ligase: C2L65_11470.

## Coenzyme A biosynthesis, pantothenate => CoA (module M00120, complete in this genome)
Step 1: Pantothenate <=> D-4'-Phosphopantothenate. ATP + Pantothenate <=> ADP + D-4'-Phosphopantothenate (R03018, EC 2.7.1.33). Catalysed by type III pantothenate kinase: C2L65_01110.
Step 2: D-4'-Phosphopantothenate <=> (R)-4'-Phosphopantothenoyl-L-cysteine. CTP + D-4'-Phosphopantothenate + L-Cysteine <=> CMP + Diphosphate + (R)-4'-Phosphopantothenoyl-L-cysteine (R04231, EC 6.3.2.5). Catalysed by phosphopantothenoylcysteine decarboxylase / phosphopantothenate---cysteine ligase: coaBC (C2L65_02995).
Step 3: (R)-4'-Phosphopantothenoyl-L-cysteine <=> Pantetheine 4'-phosphate. (R)-4'-Phosphopantothenoyl-L-cysteine <=> Pantetheine 4'-phosphate + CO2 (R03269, EC 4.1.1.36). Catalysed by phosphopantothenoylcysteine decarboxylase / phosphopantothenate---cysteine ligase: coaBC.
Step 4: Pantetheine 4'-phosphate <=> Dephospho-CoA. ATP + Pantetheine 4'-phosphate <=> Diphosphate + Dephospho-CoA (R03035, EC 2.7.7.3). Catalysed by pantetheine-phosphate adenylyltransferase: C2L65_01535.
Step 5: Dephospho-CoA <=> CoA. ATP + Dephospho-CoA <=> ADP + CoA (R00130, EC 2.7.1.24). Catalysed by dephospho-CoA kinase: C2L65_13725.

## Biotin biosynthesis, pimeloyl-ACP/CoA => biotin (module M00123, complete in this genome)
Step 1: Pimeloyl-[acyl-carrier protein] <=> 8-Amino-7-oxononanoate. Pimeloyl-[acyl-carrier protein] + L-Alanine <=> 8-Amino-7-oxononanoate + Acyl-carrier protein + CO2 (R10124, EC 2.3.1.47). Catalysed by 8-amino-7-oxononanoate synthase: bioF (C2L65_00950).
Step 2: New starting compound: Pimeloyl-CoA <=> 8-Amino-7-oxononanoate. Pimeloyl-CoA + L-Alanine <=> 8-Amino-7-oxononanoate + CoA + CO2 (R03210, EC 2.3.1.47). Catalysed by 8-amino-7-oxononanoate synthase: bioF.
Step 3: 8-Amino-7-oxononanoate <=> 7,8-Diaminononanoate. S-Adenosyl-L-methionine + 8-Amino-7-oxononanoate <=> S-Adenosyl-4-methylthio-2-oxobutanoate + 7,8-Diaminononanoate (R03231, EC 2.6.1.62). Catalysed by adenosylmethionine---8-amino-7-oxononanoate aminotransferase: C2L65_00955.
Step 4: 7,8-Diaminononanoate <=> Dethiobiotin. ATP + 7,8-Diaminononanoate + CO2 <=> ADP + Orthophosphate + Dethiobiotin (R03182, EC 6.3.3.3). Catalysed by dethiobiotin synthetase: bioD (C2L65_00945).
Step 5: Dethiobiotin <=> Biotin. Dethiobiotin + Sulfur donor + 2 S-Adenosyl-L-methionine + 2 e- + 2 H+ <=> Biotin + 2 L-Methionine + 2 5'-Deoxyadenosine (R01078, EC 2.8.1.6). Catalysed by biotin synthase: bioB (C2L65_00940).

## Homoprotocatechuate degradation, homoprotocatechuate => 2-oxohept-3-enedioate (module M00533, complete in this genome)
Step 1: 3,4-Dihydroxyphenylacetate <=> 2-Hydroxy-5-carboxymethylmuconate semialdehyde. 3,4-Dihydroxyphenylacetate + Oxygen <=> 2-Hydroxy-5-carboxymethylmuconate semialdehyde (R03303, EC 1.13.11.15). Catalysed by 3,4-dihydroxyphenylacetate 2,3-dioxygenase: hpaD (C2L65_32270).
Step 2: 2-Hydroxy-5-carboxymethylmuconate semialdehyde <=> 5-Carboxymethyl-2-hydroxymuconate. 2-Hydroxy-5-carboxymethylmuconate semialdehyde + NAD+ + H2O <=> 5-Carboxymethyl-2-hydroxymuconate + NADH + H+ (R04418, EC 1.2.1.60). Catalysed by 5-carboxymethyl-2-hydroxymuconic-semialdehyde dehydrogenase: hpaE (C2L65_32265).
Step 3: 5-Carboxymethyl-2-hydroxymuconate <=> 5-Carboxy-2-oxohept-3-enedioate (R04379, EC 5.3.3.10). Catalysed by 5-carboxymethyl-2-hydroxymuconate isomerase: C2L65_32275.
Step 4: 5-Carboxy-2-oxohept-3-enedioate <=> 2-Hydroxyhepta-2,4-dienedioate. 5-Carboxy-2-oxohept-3-enedioate <=> 2-Hydroxyhepta-2,4-dienedioate + CO2 (R04380, EC 4.1.1.68). Catalysed by 5-oxopent-3-ene-1,2,5-tricarboxylate decarboxylase / 2-hydroxyhepta-2,4-diene-1,7-dioate isomerase: C2L65_32255, C2L65_32260.
Step 5: 2-Hydroxyhepta-2,4-dienedioate <=> 2-Oxohept-3-enedioate. 2-Oxohept-3-enedioate <=> 2-Hydroxyhepta-2,4-dienedioate (R04134, EC 5.3.3.-). Catalysed by 5-oxopent-3-ene-1,2,5-tricarboxylate decarboxylase / 2-hydroxyhepta-2,4-diene-1,7-dioate isomerase: C2L65_32255, C2L65_32260.

## Galactonate degradation, De Ley-Doudoroff pathway, galactonate => glycerate-3P (module M00552, complete in this genome)
Step 1: D-Galactonate <=> 2-Dehydro-3-deoxy-D-galactonate. D-Galactonate <=> 2-Dehydro-3-deoxy-D-galactonate + H2O (R03033, EC 4.2.1.6). Catalysed by galactonate dehydratase: C2L65_02180, C2L65_27790.
Step 2: 2-Dehydro-3-deoxy-D-galactonate <=> 2-Dehydro-3-deoxy-6-phospho-D-galactonate. ATP + 2-Dehydro-3-deoxy-D-galactonate <=> ADP + 2-Dehydro-3-deoxy-6-phospho-D-galactonate (R03387, EC 2.7.1.58). Catalysed by 2-dehydro-3-deoxygalactonokinase: C2L65_13520.
Step 3: 2-Dehydro-3-deoxy-6-phospho-D-galactonate <=> D-Glyceraldehyde 3-phosphate. 2-Dehydro-3-deoxy-6-phospho-D-galactonate <=> Pyruvate + D-Glyceraldehyde 3-phosphate (R01064, EC 4.1.2.21). Catalysed by 2-dehydro-3-deoxyphosphogalactonate aldolase: C2L65_13515.
Step 4: D-Glyceraldehyde 3-phosphate <=> 3-Phospho-D-glyceroyl phosphate. Reaction R01061 (gap), as in step 3 of module M00165.
Step 5: 3-Phospho-D-glyceroyl phosphate <=> 3-Phospho-D-glycerate. Reaction R01512 (pgk), as in step 2 of module M00165.

## Arginine succinyltransferase pathway, arginine => glutamate (module M00879, complete in this genome)
Step 1: L-Arginine <=> N2-Succinyl-L-arginine. Succinyl-CoA + L-Arginine <=> CoA + N2-Succinyl-L-arginine (R00832, EC 2.3.1.109). Catalysed by arginine N-succinyltransferase: astA (C2L65_09705), aruF (C2L65_09710).
Step 2: N2-Succinyl-L-arginine <=> N2-Succinyl-L-ornithine. N2-Succinyl-L-arginine + 2 H2O <=> N2-Succinyl-L-ornithine + CO2 + 2 Ammonia (R04189, EC 3.5.3.23). Catalysed by succinylarginine dihydrolase: astB (C2L65_09695).
Step 3: N2-Succinyl-L-ornithine <=> N-Succinyl-L-glutamate 5-semialdehyde. N2-Succinyl-L-ornithine + 2-Oxoglutarate <=> N-Succinyl-L-glutamate 5-semialdehyde + L-Glutamate (R04217, EC 2.6.1.81). Catalysed by succinylornithine aminotransferase: C2L65_09715.
Step 4: N-Succinyl-L-glutamate 5-semialdehyde <=> N-Succinyl-L-glutamate. N-Succinyl-L-glutamate 5-semialdehyde + NAD+ + H2O <=> N-Succinyl-L-glutamate + NADH + H+ (R05049, EC 1.2.1.71). Catalysed by succinylglutamic semialdehyde dehydrogenase: astD (C2L65_09700).
Step 5: N-Succinyl-L-glutamate <=> L-Glutamate. N-Succinyl-L-glutamate + H2O <=> L-Glutamate + Succinate (R00411, EC 3.5.1.96). Catalysed by succinylglutamate desuccinylase: astE (C2L65_09690).

## Molybdenum cofactor biosynthesis, GTP => molybdenum cofactor (module M00880, complete in this genome)
Step 1: GTP <=> (8S)-3',8-Cyclo-7,8-dihydroguanosine 5'-triphosphate. GTP + S-Adenosyl-L-methionine + Reduced acceptor <=> (8S)-3',8-Cyclo-7,8-dihydroguanosine 5'-triphosphate + 5'-Deoxyadenosine + L-Methionine + Acceptor (R09394, EC 4.1.99.22). Catalysed by GTP 3',8-cyclase: moaA (C2L65_04345).
Step 2: (8S)-3',8-Cyclo-7,8-dihydroguanosine 5'-triphosphate <=> Precursor Z. (8S)-3',8-Cyclo-7,8-dihydroguanosine 5'-triphosphate + H2O <=> Precursor Z + Diphosphate (R11372, EC 4.6.1.17). Catalysed by cyclic pyranopterin monophosphate synthase: moaC (C2L65_02260).
Step 3: Precursor Z <=> Molybdopterin. Precursor Z + 2 Thiocarboxy-[sulfur-carrier protein] <=> Molybdopterin + 2 Sulfur-carrier protein (R09395, EC 2.8.1.12). Catalysed by molybdopterin synthase catalytic subunit: C2L65_08670.
Step 4: Molybdopterin <=> Adenylated molybdopterin. ATP + Molybdopterin <=> Diphosphate + Adenylated molybdopterin (R09726, EC 2.7.7.75). Catalysed by molybdopterin adenylyltransferase: C2L65_04120.
Step 5: Adenylated molybdopterin <=> Molybdoenzyme molybdenum cofactor. Adenylated molybdopterin + Molybdate <=> Molybdoenzyme molybdenum cofactor + AMP + H2O (R09735, EC 2.10.1.1). Catalysed by molybdopterin molybdotransferase: C2L65_04335, C2L65_08680.

## Adenine ribonucleotide biosynthesis, IMP => ADP,ATP (module M00049, complete in this genome)
Step 1: IMP <=> N6-(1,2-Dicarboxyethyl)-AMP. GTP + IMP + L-Aspartate <=> GDP + Orthophosphate + N6-(1,2-Dicarboxyethyl)-AMP (R01135, EC 6.3.4.4). Catalysed by adenylosuccinate synthase: C2L65_05915.
Step 2: N6-(1,2-Dicarboxyethyl)-AMP <=> AMP. N6-(1,2-Dicarboxyethyl)-AMP <=> Fumarate + AMP (R01083, EC 4.3.2.2). Catalysed by adenylosuccinate lyase: C2L65_13310.
Step 3: AMP <=> ADP. ATP + AMP <=> 2 ADP (R00127, EC 2.7.4.3). Catalysed by adenylate kinase: C2L65_02715.
Step 4: ADP <=> ATP. ATP + NDP <=> ADP + Nucleoside triphosphate (R00331, EC 2.7.4.6). Catalysed by nucleoside-diphosphate kinase: C2L65_05840.

## CMP-KDO biosynthesis, ribulose-5P => CMP-KDO (module M00063, complete in this genome)
Step 1: D-Ribulose 5-phosphate <=> D-Arabinose 5-phosphate. D-Arabinose 5-phosphate <=> D-Ribulose 5-phosphate (R01530, EC 5.3.1.13). Catalysed by arabinose-5-phosphate isomerase: C2L65_01645.
Step 2: D-Arabinose 5-phosphate <=> 3-Deoxy-D-manno-octulosonate 8-phosphate. 3-Deoxy-D-manno-octulosonate 8-phosphate + Orthophosphate <=> Phosphoenolpyruvate + D-Arabinose 5-phosphate + H2O (R03254, EC 2.5.1.55). Catalysed by 2-dehydro-3-deoxyphosphooctonate aldolase (KDO 8-P synthase): C2L65_05755.
Step 3: 3-Deoxy-D-manno-octulosonate 8-phosphate <=> 3-Deoxy-D-manno-octulosonate. 3-Deoxy-D-manno-octulosonate 8-phosphate + H2O <=> 3-Deoxy-D-manno-octulosonate + Orthophosphate (R03350, EC 3.1.3.45). Catalysed by 3-deoxy-D-manno-octulosonate 8-phosphate phosphatase (KDO 8-P phosphatase): C2L65_01640.
Step 4: 3-Deoxy-D-manno-octulosonate <=> CMP-3-deoxy-D-manno-octulosonate. CTP + 3-Deoxy-D-manno-octulosonate <=> Diphosphate + CMP-3-deoxy-D-manno-octulosonate (R03351, EC 2.7.7.38). Catalysed by 3-deoxy-manno-octulosonate cytidylyltransferase (CMP-KDO synthetase): C2L65_02720.

## Entner-Doudoroff pathway, glucose-6P => glyceraldehyde-3P + pyruvate (module M00008, complete in this genome)
Step 1: beta-D-Glucose 6-phosphate <=> D-Glucono-1,5-lactone 6-phosphate. Reaction R02736 (zwf, C2L65_12380), as in step 1 of module M00004.
Step 2: D-Glucono-1,5-lactone 6-phosphate <=> 6-Phospho-D-gluconate. Reaction R02035 (pgl, C2L65_10960, C2L65_33895, C2L65_36080, C2L65_41270), as in step 2 of module M00004.
Step 3: 6-Phospho-D-gluconate <=> 2-Dehydro-3-deoxy-6-phospho-D-gluconate. 6-Phospho-D-gluconate <=> 2-Dehydro-3-deoxy-6-phospho-D-gluconate + H2O (R02036, EC 4.2.1.12). Catalysed by phosphogluconate dehydratase: C2L65_13330.
Step 4: 2-Dehydro-3-deoxy-6-phospho-D-gluconate <=> D-Glyceraldehyde 3-phosphate + Pyruvate (R05605, EC 4.1.2.14). Catalysed by 2-dehydro-3-deoxyphosphogluconate aldolase / (4S)-4-hydroxy-2-oxoglutarate aldolase: C2L65_13325.

## UDP-Glc biosynthesis, Glc => UDP-Glc (module M00549, complete in this genome)
Step 1: alpha-D-Glucose <=> alpha-D-Glucose 6-phosphate. ATP + alpha-D-Glucose <=> ADP + alpha-D-Glucose 6-phosphate (R01786, EC 2.7.1.2). Catalysed by glucokinase: C2L65_03290. Alternatively: Polyphosphate + alpha-D-Glucose <=> Polyphosphate + alpha-D-Glucose 6-phosphate (R02189, EC 2.7.1.63). Catalysed by polyphosphate glucokinase: C2L65_12375.
Step 2: alpha-D-Glucose 6-phosphate <=> D-Glucose 1-phosphate. D-Glucose 1-phosphate <=> alpha-D-Glucose 6-phosphate (R00959, EC 5.4.2.2). Catalysed by phosphomannomutase / phosphoglucomutase: C2L65_11915.
Step 3: D-Glucose 1-phosphate <=> UDP-glucose. UTP + D-Glucose 1-phosphate <=> Diphosphate + UDP-glucose (R00289, EC 2.7.7.9). Catalysed by UTP--glucose-1-phosphate uridylyltransferase: galU (C2L65_04950), galU (C2L65_07910), galU (C2L65_12815).

## Glycine cleavage system (module M00621, complete in this genome)
Step 1: Glycine + Lipoylprotein <=> [Protein]-S8-aminomethyldihydrolipoyllysine + CO2 (R03425, EC 1.4.4.2). Catalysed by glycine cleavage system P protein (glycine dehydrogenase): gcvP (C2L65_15635).
Step 2: [Protein]-S8-aminomethyldihydrolipoyllysine + Tetrahydrofolate <=> Dihydrolipoylprotein + 5,10-Methylenetetrahydrofolate + Ammonia (R04125, EC 2.1.2.10). Catalysed by glycine cleavage system T protein (aminomethyltransferase): gcvT (C2L65_15625), C2L65_26030, C2L65_26080.
Step 3: Dihydrolipoylprotein <=> Lipoylprotein. Dihydrolipoylprotein + NAD+ <=> Lipoylprotein + NADH + H+ (R03815, EC 1.8.1.4). Catalysed by dihydrolipoyl dehydrogenase: lpdA, C2L65_23215.
Step 4: From the substrate of step 2: Glycine + Tetrahydrofolate <=> Ammonia + 5,10-Methylenetetrahydrofolate. Glycine + Tetrahydrofolate + NAD+ <=> 5,10-Methylenetetrahydrofolate + Ammonia + CO2 + NADH + H+ (R01221, EC 1.4.1.27). Catalysed by glycine cleavage system P protein (glycine dehydrogenase): gcvP; dihydrolipoyl dehydrogenase: lpdA, C2L65_23215; glycine cleavage system T protein (aminomethyltransferase): gcvT, C2L65_26030, C2L65_26080; glycine cleavage system H protein: gcvH (C2L65_15630).

## Catechol ortho-cleavage, catechol => 3-oxoadipate (module M00568, complete in this genome)
Step 1: Catechol <=> cis,cis-Muconate. Catechol + Oxygen <=> cis,cis-Muconate (R00817, EC 1.13.11.1). Catalysed by catechol 1,2-dioxygenase: catA (C2L65_16975), catA (C2L65_18555), C2L65_38565.
Step 2: cis,cis-Muconate <=> (S)-5-Oxo-2,5-dihydrofuran-2-acetate (R06989, EC 5.5.1.1). Catalysed by muconate cycloisomerase: C2L65_16970, C2L65_18545.
Step 3: (S)-5-Oxo-2,5-dihydrofuran-2-acetate <=> 2-Oxo-2,3-dihydrofuran-5-acetate (R06990, EC 5.3.3.4). Catalysed by muconolactone D-isomerase: catC (C2L65_16980), catC (C2L65_18540).
Step 4: 2-Oxo-2,3-dihydrofuran-5-acetate <=> 3-Oxoadipate. 2-Oxo-2,3-dihydrofuran-5-acetate + H2O <=> 3-Oxoadipate (R02991, EC 3.1.1.24). Catalysed by 3-oxoadipate enol-lactonase: C2L65_01060, pcaD (C2L65_17665), C2L65_39060, C2L65_39175.

## Leucine biosynthesis, 2-oxoisovalerate => 2-oxoisocaproate (module M00432, complete in this genome)
Step 1: 3-Methyl-2-oxobutanoic acid + Acetyl-CoA <=> alpha-Isopropylmalate. alpha-Isopropylmalate + CoA <=> Acetyl-CoA + 3-Methyl-2-oxobutanoic acid + H2O (R01213, EC 2.3.3.13). Catalysed by 2-isopropylmalate synthase: leuA (C2L65_01505), C2L65_10645.
Step 2: alpha-Isopropylmalate => (2R,3S)-3-Isopropylmalate. alpha-Isopropylmalate <=> 2-Isopropylmaleate + H2O (R03968, EC 4.2.1.33). Catalysed by 3-isopropylmalate/(R)-2-methylmalate dehydratase large subunit: leuC (C2L65_28650), leuC (C2L65_37735), C2L65_41350; 3-isopropylmalate/(R)-2-methylmalate dehydratase small subunit: leuD (C2L65_28640), leuD (C2L65_37740), leuD (C2L65_45165). Then: (2R,3S)-3-Isopropylmalate <=> 2-Isopropylmaleate + H2O (R04001, EC 4.2.1.33). Catalysed by 3-isopropylmalate/(R)-2-methylmalate dehydratase large subunit: leuC, C2L65_41350; 3-isopropylmalate/(R)-2-methylmalate dehydratase small subunit: leuD.
Step 3: (2R,3S)-3-Isopropylmalate <=> 4-Methyl-2-oxopentanoate. (2R,3S)-3-Isopropylmalate + NAD+ <=> (2S)-2-Isopropyl-3-oxosuccinate + NADH + H+ (R04426, EC 1.1.1.85). Catalysed by 3-isopropylmalate dehydrogenase: leuB (C2L65_28635). Then: 4-Methyl-2-oxopentanoate + CO2 <=> (2S)-2-Isopropyl-3-oxosuccinate (R01652). Non-enzymatic.

## Fatty acid biosynthesis, initiation (module M00082, complete in this genome)
Step 1: Acetyl-CoA <=> Malonyl-CoA. ATP + Acetyl-CoA + HCO3- <=> ADP + Orthophosphate + Malonyl-CoA (R00742, EC 6.4.1.2). Catalysed by acetyl-CoA carboxylase, biotin carboxylase subunit: accC (C2L65_13575), accC (C2L65_32940); acetyl-CoA carboxylase carboxyl transferase subunit alpha: C2L65_06035; acetyl-CoA carboxylase carboxyl transferase subunit beta: C2L65_28595; acetyl-CoA carboxylase biotin carboxyl carrier protein: C2L65_13570, accB (C2L65_32935), C2L65_32955.
Step 2: Malonyl-CoA <=> Malonyl-[acyl-carrier protein]. Malonyl-CoA + Acyl-carrier protein <=> CoA + Malonyl-[acyl-carrier protein] (R01626, EC 2.3.1.39). Catalysed by [acyl-carrier-protein] S-malonyltransferase: fabD (C2L65_04410).
Step 3: From the substrate of step 1: Acetyl-CoA <=> Acetyl-[acyl-carrier protein]. Reaction R01624. No gene is listed for this step.
Step 4: Acetyl-[acyl-carrier protein] + Malonyl-[acyl-carrier protein] <=> Acetoacetyl-[acp]. Reaction R04355 (C2L65_03720, C2L65_03740, C2L65_03735, fabF), as in step 1 of module M00083.
- Alternative to steps 3-4: Acetyl-CoA + Malonyl-[acyl-carrier protein] <=> Acetoacetyl-[acp]. Acetyl-CoA + Malonyl-[acyl-carrier protein] <=> Acetoacetyl-[acp] + CoA + CO2 (R10707, EC 2.3.1.180). Catalysed by 3-oxoacyl-[acyl-carrier-protein] synthase III: C2L65_04405.

## dTDP-L-Rha biosynthesis, Glc-1P => dTDP-L-Rha (module M00793, complete in this genome)
Step 1: D-Glucose 1-phosphate <=> dTDP-glucose. dTTP + D-Glucose 1-phosphate <=> Diphosphate + dTDP-glucose (R02328, EC 2.7.7.24). Catalysed by glucose-1-phosphate thymidylyltransferase: rfbA (C2L65_12175).
Step 2: dTDP-glucose <=> dTDP-4-oxo-6-deoxy-D-glucose. dTDP-glucose <=> dTDP-4-oxo-6-deoxy-D-glucose + H2O (R06513, EC 4.2.1.46). Catalysed by dTDP-glucose 4,6-dehydratase: rfbB (C2L65_12180).
Step 3: dTDP-4-oxo-6-deoxy-D-glucose <=> dTDP-4-dehydro-beta-L-rhamnose (R06514, EC 5.1.3.13). Catalysed by dTDP-4-dehydrorhamnose 3,5-epimerase: rfbC (C2L65_12170).
Step 4: dTDP-4-dehydro-beta-L-rhamnose <=> dTDP-L-rhamnose. dTDP-L-rhamnose + NADP+ <=> dTDP-4-dehydro-beta-L-rhamnose + NADPH + H+ (R02777, EC 1.1.1.133). Catalysed by dTDP-4-dehydrorhamnose reductase: C2L65_10375, rfbD (C2L65_12165).

## Lipoic acid biosynthesis, plants and bacteria, octanoyl-ACP => dihydrolipoyl-E2/H (module M00881, complete in this genome)
Step 1: Octanoyl-[acp] <=> [Lipoyl-carrier protein E2]-N6-octanoyl-L-lysine. Octanoyl-[acp] + Lipoyl-carrier protein E2 <=> [Lipoyl-carrier protein E2]-N6-octanoyl-L-lysine + Acyl-carrier protein (R12427, EC 2.3.1.181). Catalysed by lipoyl(octanoyl) transferase: C2L65_01175.
Step 2: [Lipoyl-carrier protein E2]-N6-octanoyl-L-lysine <=> Enzyme N6-(dihydrolipoyl)lysine. [Lipoyl-carrier protein E2]-N6-octanoyl-L-lysine + [Fe-S] cluster scaffold protein carrying a [4Fe-4S]2+ cluster + 2 S-Adenosyl-L-methionine + 2 Reduced [2Fe-2S] ferredoxin + 8 H+ <=> Enzyme N6-(dihydrolipoyl)lysine + [Fe-S] cluster scaffold protein + 2 Hydrogen sulfide + 4 Fe2+ + 2 L-Methionine + 2 5'-Deoxyadenosine + 2 Oxidized [2Fe-2S] ferredoxin (R12423, EC 2.8.1.8). Catalysed by lipoyl synthase: lipA (C2L65_01180), lipA (C2L65_26540).
Step 3: From the substrate of step 1: Octanoyl-[acp] <=> [Glycine cleavage system H]-N6-octanoyl-L-lysine. Octanoyl-[acp] + Glycine cleavage system H <=> [Glycine cleavage system H]-N6-octanoyl-L-lysine + Acyl-carrier protein (R12428, EC 2.3.1.181). Catalysed by lipoyl(octanoyl) transferase: C2L65_01175.
Step 4: [Glycine cleavage system H]-N6-octanoyl-L-lysine <=> Dihydrolipoylprotein. [Glycine cleavage system H]-N6-octanoyl-L-lysine + [Fe-S] cluster scaffold protein carrying a [4Fe-4S]2+ cluster + 2 S-Adenosyl-L-methionine + 2 Reduced [2Fe-2S] ferredoxin + 8 H+ <=> Dihydrolipoylprotein + [Fe-S] cluster scaffold protein + 2 Hydrogen sulfide + 4 Fe2+ + 2 L-Methionine + 2 5'-Deoxyadenosine + 2 Oxidized [2Fe-2S] ferredoxin (R12424, EC 2.8.1.8). Catalysed by lipoyl synthase: lipA.

## Hydroxyproline degradation, trans-4-hydroxy-L-proline => 2-oxoglutarate (module M00948, complete in this genome)
Step 1: Hydroxyproline <=> cis-4-Hydroxy-D-proline (R03296, EC 5.1.1.8). Catalysed by 4-hydroxyproline epimerase: C2L65_25805.
Step 2: cis-4-Hydroxy-D-proline <=> 1-Pyrroline-4-hydroxy-2-carboxylate. cis-4-Hydroxy-D-proline + Acceptor <=> 1-Pyrroline-4-hydroxy-2-carboxylate + Reduced acceptor (R11428, EC 1.5.99.-). Catalysed by D-hydroxyproline dehydrogenase subunit beta: C2L65_25800; D-hydroxyproline dehydrogenase subunit alpha: C2L65_25790; D-hydroxyproline dehydrogenase subunit gamma: C2L65_25795, C2L65_32375.
Step 3: 1-Pyrroline-4-hydroxy-2-carboxylate <=> 2,5-Dioxopentanoate. 1-Pyrroline-4-hydroxy-2-carboxylate + H2O <=> 2,5-Dioxopentanoate + Ammonia (R02280, EC 3.5.4.22). Catalysed by 1-pyrroline-4-hydroxy-2-carboxylate deaminase: C2L65_25810.
Step 4: 2,5-Dioxopentanoate <=> 2-Oxoglutarate. 2,5-Dioxopentanoate + NADP+ + H2O <=> 2-Oxoglutarate + NADPH + H+ (R00264, EC 1.2.1.26, 1.2.1.3). Catalysed by aldehyde dehydrogenase (NAD+): C2L65_02805, C2L65_06625, C2L65_10000, C2L65_11335, C2L65_19500, C2L65_20140, C2L65_20235, C2L65_20560, C2L65_25875, C2L65_32340, C2L65_32430, C2L65_37435; 2,5-dioxopentanoate dehydrogenase: C2L65_17570, C2L65_18390, C2L65_19440, C2L65_30145, C2L65_31350, C2L65_33910.

## Guanine ribonucleotide degradation, GMP => Urate (module M00959, complete in this genome)
Step 1: GMP <=> Guanosine. GMP + H2O <=> Guanosine + Orthophosphate (R01227, EC 3.1.3.5). Catalysed by 5'-nucleotidase: C2L65_01850; 5'/3'-nucleotidase: C2L65_08540, C2L65_32580.
Step 2: Guanosine <=> Guanine. Guanosine + Orthophosphate <=> Guanine + alpha-D-Ribose 1-phosphate (R02147, EC 2.4.2.1). Catalysed by purine-nucleoside/S-methyl-5'-thioadenosine phosphorylase / adenosine deaminase: C2L65_08495; purine/pyrimidine-nucleoside phosphorylase: C2L65_34635.
Step 3: Guanine <=> Xanthine. Guanine + H2O <=> Xanthine + Ammonia (R01676, EC 3.5.4.3). Catalysed by guanine deaminase: guaD (C2L65_03765), C2L65_40440.
Step 4: Xanthine <=> Urate. Reaction R02103 (C2L65_20470, C2L65_24865, C2L65_20465, C2L65_24860, xdhA, xdhB, C2L65_20460, C2L65_24855), as in step 1 of module M00546.

## Ectoine degradation, ectoine => aspartate (module M00919, complete in this genome)
Step 1: Ectoine <=> N(alpha)-Acetyl-L-2,4-diaminobutyrate. Ectoine + H2O <=> N(alpha)-Acetyl-L-2,4-diaminobutyrate (R09800, EC 3.5.4.44). Catalysed by ectoine hydrolase: doeA (C2L65_27875).
Step 2: N(alpha)-Acetyl-L-2,4-diaminobutyrate <=> L-2,4-Diaminobutanoate. N(alpha)-Acetyl-L-2,4-diaminobutyrate + H2O <=> L-2,4-Diaminobutanoate + Acetate (R09801, EC 3.5.1.125). Catalysed by N2-acetyl-L-2,4-diaminobutanoate deacetylase: doeB (C2L65_27870).
Step 3: L-2,4-Diaminobutanoate <=> L-Aspartate 4-semialdehyde. L-Glutamate + L-Aspartate 4-semialdehyde <=> 2-Oxoglutarate + L-2,4-Diaminobutanoate (R06977, EC 2.6.1.76). Catalysed by L-2,4-diaminobutyrate transaminase: C2L65_27855.
Step 4: L-Aspartate 4-semialdehyde <=> L-Aspartate. L-Aspartate 4-semialdehyde + NAD+ + H2O <=> L-Aspartate + NADH + H+ (R09805, EC 1.2.1.-). Catalysed by aspartate-semialdehyde dehydrogenase: C2L65_27860.

## UDP-MurNAc biosynthesis, anhMurNAc => UDP-MurNAc (module M00996, complete in this genome)
Step 1: 1,6-Anhydro-N-acetyl-beta-muramate <=> N-Acetylmuramic acid 6-phosphate. ATP + 1,6-Anhydro-N-acetyl-beta-muramate + H2O <=> ADP + N-Acetylmuramic acid 6-phosphate (R12755, EC 2.7.1.170). Catalysed by anhydro-N-acetylmuramic acid kinase: C2L65_13230.
Step 2: N-Acetylmuramic acid 6-phosphate <=> N-Acetylmuramate. N-Acetylmuramic acid 6-phosphate + H2O <=> N-Acetylmuramate + Orthophosphate (R11785, EC 3.1.3.105). Catalysed by N-acetyl-D-muramate 6-phosphate phosphatase: gph (C2L65_03900).
Step 3: N-Acetylmuramate <=> N-Acetylmuramic acid alpha-1-phosphate. N-Acetylmuramate + ATP <=> N-Acetylmuramic acid alpha-1-phosphate + ADP (R11024, EC 2.7.1.221). Catalysed by N-acetylmuramate 1-kinase: C2L65_01985.
Step 4: N-Acetylmuramic acid alpha-1-phosphate <=> UDP-N-acetylmuramate. N-Acetylmuramic acid alpha-1-phosphate + UTP <=> UDP-N-acetylmuramate + Diphosphate (R11025, EC 2.7.7.99). Catalysed by N-acetyl-alpha-D-muramate 1-phosphate uridylyltransferase: C2L65_01980.

## Serine biosynthesis, glycerate-3P => serine (module M00020, complete in this genome)
Step 1: 3-Phospho-D-glycerate <=> 3-Phosphonooxypyruvate. 3-Phospho-D-glycerate + NAD+ <=> 3-Phosphonooxypyruvate + NADH + H+ (R01513, EC 1.1.1.95). Catalysed by D-3-phosphoglycerate dehydrogenase / 2-oxoglutarate reductase: C2L65_00125, C2L65_07545.
